pcYeast (hongzhonglu/Unified_Yeast_GEMs_Database): Reactions with no subsystem (part 112 of 154)
Organism: Saccharomyces cerevisiae S288C
16594 reactions and 677 genes.

13181. biosynthesis of YDR025W Peptide (YDR025W_translation)
   643 H2O + 329 ATP + 314 GTP + Ala-tRNA(GCC) + 9 Ala-tRNA(GCU) + 8 Arg-tRNA(AGA) + 3 Arg-tRNA(CGU) + 6 Asn-tRNA(AAC) + Asn-tRNA(AAU) + 2 Asp-tRNA(GAC) + 6 Gln-tRNA(CAA) + 3 Glu-tRNA(GAA) + Glu-tRNA(GAG) + Gly-tRNA(GGC) + 7 Gly-tRNA(GGU) + 4 His-tRNA(CAC) + His-tRNA(CAU) + 6 Ile-tRNA(AUC) + 4 Ile-tRNA(AUU) + 2 Leu-tRNA(UUA) + 3 Leu-tRNA(UUG) + 4 Lys-tRNA(AAA) + 16 Lys-tRNA(AAG) + Met1-tRNA(AUG1) + Met2-tRNA(AUG) + 6 Phe-tRNA(UUC) + 2 Phe-tRNA(UUU) + 8 Pro-tRNA(CCA) + 8 Ser-tRNA(UCC) + Ser-tRNA(UCU) + 9 Thr-tRNA(ACC) + 4 Thr-tRNA(ACU) + Trp-tRNA(UGG) + 6 Tyr-tRNA(UAC) + 7 Val-tRNA(GUC) + 10 Val-tRNA(GUU) + Arg-tRNA(AGG) + 2 Cys-tRNA(UGU) + Gly-tRNA(GGA) => 643 H+ + 643 phosphate + 329 ADP + 314 GDP + 4 tRNA(AAA) + 6 tRNA(AAC) + 16 tRNA(AAG) + tRNA(AAU) + 9 tRNA(ACC) + 4 tRNA(ACU) + 8 tRNA(AGA) + 6 tRNA(AUC) + tRNA(AUG) + tRNA(AUG1) + 4 tRNA(AUU) + 6 tRNA(CAA) + 4 tRNA(CAC) + tRNA(CAU) + 8 tRNA(CCA) + 3 tRNA(CGU) + 3 tRNA(GAA) + 2 tRNA(GAC) + tRNA(GAG) + tRNA(GCC) + 9 tRNA(GCU) + tRNA(GGC) + 7 tRNA(GGU) + 7 tRNA(GUC) + 10 tRNA(GUU) + 6 tRNA(UAC) + 8 tRNA(UCC) + tRNA(UCU) + tRNA(UGG) + 2 tRNA(UUA) + 6 tRNA(UUC) + 3 tRNA(UUG) + 2 tRNA(UUU) + tRNA(AGG) + tRNA(GGA) + 2 tRNA(UGU) + YDR025W_peptide  (cytoplasm)
   Genes: Ribosome

13182. YDR025W folding (YDR025W_folding_cytoplasm)
   YDR025W_peptide => YDR025W_folding  (cytoplasm)

13183. biosynthesis S11 from YDR025W (YDR025W_biosynthesis)
   YDR025W_folding => S11  (cytoplasm)

13184. YDR025W Misfolding (YDR025W_misfolding_cytoplasm)
   YDR025W_folding => YDR025W_misfolding  (cytoplasm)

13185. YDR025W refolding (YDR025W_refolding_cytoplasm)
   YDR025W_misfolding => YDR025W_folding  (cytoplasm)

13186. YDR025W Misfolding degradation (YDR025W_degradation_misfolding_cytoplasm)
   YDR025W_misfolding => YDR025W_subunit  (cytoplasm)

13187. biosynthesis of YBR048W Peptide (YBR048W_translation)
   648 H2O + 334 ATP + 314 GTP + 3 Ala-tRNA(GCC) + 7 Ala-tRNA(GCU) + 9 Arg-tRNA(AGA) + 3 Arg-tRNA(CGU) + 5 Asn-tRNA(AAC) + 2 Asn-tRNA(AAU) + Asp-tRNA(GAC) + Asp-tRNA(GAU) + 6 Gln-tRNA(CAA) + 4 Glu-tRNA(GAA) + 8 Gly-tRNA(GGU) + 4 His-tRNA(CAC) + His-tRNA(CAU) + 5 Ile-tRNA(AUC) + 5 Ile-tRNA(AUU) + 2 Leu-tRNA(UUA) + 3 Leu-tRNA(UUG) + 2 Lys-tRNA(AAA) + 18 Lys-tRNA(AAG) + Met1-tRNA(AUG1) + Met2-tRNA(AUG) + 6 Phe-tRNA(UUC) + 2 Phe-tRNA(UUU) + 7 Pro-tRNA(CCA) + Pro-tRNA(CCU) + 6 Ser-tRNA(UCC) + 3 Ser-tRNA(UCU) + 8 Thr-tRNA(ACC) + 5 Thr-tRNA(ACU) + Trp-tRNA(UGG) + 5 Tyr-tRNA(UAC) + Tyr-tRNA(UAU) + 11 Val-tRNA(GUC) + 6 Val-tRNA(GUU) + 2 Cys-tRNA(UGU) + Gly-tRNA(GGA) => 648 H+ + 648 phosphate + 334 ADP + 314 GDP + 2 tRNA(AAA) + 5 tRNA(AAC) + 18 tRNA(AAG) + 2 tRNA(AAU) + 8 tRNA(ACC) + 5 tRNA(ACU) + 9 tRNA(AGA) + 5 tRNA(AUC) + tRNA(AUG) + tRNA(AUG1) + 5 tRNA(AUU) + 6 tRNA(CAA) + 4 tRNA(CAC) + tRNA(CAU) + 7 tRNA(CCA) + tRNA(CCU) + 3 tRNA(CGU) + 4 tRNA(GAA) + tRNA(GAC) + tRNA(GAU) + 3 tRNA(GCC) + 7 tRNA(GCU) + 8 tRNA(GGU) + 11 tRNA(GUC) + 6 tRNA(GUU) + 5 tRNA(UAC) + tRNA(UAU) + 6 tRNA(UCC) + 3 tRNA(UCU) + tRNA(UGG) + 2 tRNA(UUA) + 6 tRNA(UUC) + 3 tRNA(UUG) + 2 tRNA(UUU) + tRNA(GGA) + 2 tRNA(UGU) + YBR048W_peptide  (cytoplasm)
   Genes: Ribosome

13188. YBR048W folding (YBR048W_folding_cytoplasm)
   YBR048W_peptide => YBR048W_folding  (cytoplasm)

13189. biosynthesis S11 from YBR048W (YBR048W_biosynthesis)
   YBR048W_folding => S11  (cytoplasm)

13190. YBR048W Misfolding (YBR048W_misfolding_cytoplasm)
   YBR048W_folding => YBR048W_misfolding  (cytoplasm)

13191. YBR048W refolding (YBR048W_refolding_cytoplasm)
   YBR048W_misfolding => YBR048W_folding  (cytoplasm)

13192. YBR048W Misfolding degradation (YBR048W_degradation_misfolding_cytoplasm)
   YBR048W_misfolding => YBR048W_subunit  (cytoplasm)

13193. biosynthesis of YOR369C Peptide (YOR369C_translation)
   666 H2O + 378 ATP + 288 GTP + 3 Ala-tRNA(GCC) + 11 Ala-tRNA(GCU) + 5 Arg-tRNA(AGA) + Arg-tRNA(CGU) + 5 Asn-tRNA(AAC) + 3 Asp-tRNA(GAC) + 4 Asp-tRNA(GAU) + 5 Gln-tRNA(CAA) + 18 Glu-tRNA(GAA) + 10 Gly-tRNA(GGU) + 2 His-tRNA(CAC) + 5 Ile-tRNA(AUC) + Ile-tRNA(AUU) + Leu-tRNA(CUA) + 3 Leu-tRNA(UUA) + 11 Leu-tRNA(UUG) + 9 Lys-tRNA(AAG) + Met1-tRNA(AUG1) + 2 Met2-tRNA(AUG) + Phe-tRNA(UUC) + 2 Pro-tRNA(CCA) + Ser-tRNA(AGC) + 3 Ser-tRNA(UCC) + 3 Ser-tRNA(UCU) + 3 Thr-tRNA(ACC) + 5 Thr-tRNA(ACU) + 2 Trp-tRNA(UGG) + 4 Val-tRNA(GUC) + 19 Val-tRNA(GUU) => 666 H+ + 666 phosphate + 378 ADP + 288 GDP + 5 tRNA(AAC) + 9 tRNA(AAG) + 3 tRNA(ACC) + 5 tRNA(ACU) + 5 tRNA(AGA) + tRNA(AGC) + 5 tRNA(AUC) + 2 tRNA(AUG) + tRNA(AUG1) + tRNA(AUU) + 5 tRNA(CAA) + 2 tRNA(CAC) + 2 tRNA(CCA) + tRNA(CGU) + tRNA(CUA) + 18 tRNA(GAA) + 3 tRNA(GAC) + 4 tRNA(GAU) + 3 tRNA(GCC) + 11 tRNA(GCU) + 10 tRNA(GGU) + 4 tRNA(GUC) + 19 tRNA(GUU) + 3 tRNA(UCC) + 3 tRNA(UCU) + 2 tRNA(UGG) + 3 tRNA(UUA) + tRNA(UUC) + 11 tRNA(UUG) + YOR369C_peptide  (cytoplasm)
   Genes: Ribosome

13194. YOR369C folding (YOR369C_folding_cytoplasm)
   YOR369C_peptide => YOR369C_folding  (cytoplasm)

13195. biosynthesis S12 from YOR369C (YOR369C_biosynthesis)
   YOR369C_folding => S12  (cytoplasm)

13196. YOR369C Misfolding (YOR369C_misfolding_cytoplasm)
   YOR369C_folding => YOR369C_misfolding  (cytoplasm)

13197. YOR369C refolding (YOR369C_refolding_cytoplasm)
   YOR369C_misfolding => YOR369C_folding  (cytoplasm)

13198. YOR369C Misfolding degradation (YOR369C_degradation_misfolding_cytoplasm)
   YOR369C_misfolding => YOR369C_subunit  (cytoplasm)

13199. biosynthesis of YDR064W Peptide (YDR064W_translation)
   648 H2O + 344 ATP + 304 GTP + 4 Ala-tRNA(GCC) + Ala-tRNA(GCG) + 10 Ala-tRNA(GCU) + 12 Arg-tRNA(AGA) + 2 Arg-tRNA(CGU) + 4 Asn-tRNA(AAC) + 2 Asn-tRNA(AAU) + 2 Asp-tRNA(GAC) + 2 Asp-tRNA(GAU) + 3 Gln-tRNA(CAA) + 7 Glu-tRNA(GAA) + 8 Gly-tRNA(GGU) + 4 His-tRNA(CAC) + 5 Ile-tRNA(AUC) + 8 Ile-tRNA(AUU) + Leu-tRNA(UUA) + 13 Leu-tRNA(UUG) + 2 Lys-tRNA(AAA) + 11 Lys-tRNA(AAG) + Met1-tRNA(AUG1) + 2 Met2-tRNA(AUG) + 2 Phe-tRNA(UUC) + 7 Pro-tRNA(CCA) + 4 Ser-tRNA(UCC) + 9 Ser-tRNA(UCU) + Thr-tRNA(ACC) + 4 Thr-tRNA(ACU) + 2 Trp-tRNA(UGG) + 7 Tyr-tRNA(UAC) + 6 Val-tRNA(GUC) + 4 Val-tRNA(GUU) + Ser-tRNA(AGU) => 648 H+ + 648 phosphate + 344 ADP + 304 GDP + 2 tRNA(AAA) + 4 tRNA(AAC) + 11 tRNA(AAG) + 2 tRNA(AAU) + tRNA(ACC) + 4 tRNA(ACU) + 12 tRNA(AGA) + 5 tRNA(AUC) + 2 tRNA(AUG) + tRNA(AUG1) + 8 tRNA(AUU) + 3 tRNA(CAA) + 4 tRNA(CAC) + 7 tRNA(CCA) + 2 tRNA(CGU) + 7 tRNA(GAA) + 2 tRNA(GAC) + 2 tRNA(GAU) + 4 tRNA(GCC) + tRNA(GCG) + 10 tRNA(GCU) + 8 tRNA(GGU) + 6 tRNA(GUC) + 4 tRNA(GUU) + 7 tRNA(UAC) + 4 tRNA(UCC) + 9 tRNA(UCU) + 2 tRNA(UGG) + tRNA(UUA) + 2 tRNA(UUC) + 13 tRNA(UUG) + tRNA(AGU) + YDR064W_peptide  (cytoplasm)
   Genes: Ribosome

13200. YDR064W folding (YDR064W_folding_cytoplasm)
   YDR064W_peptide => YDR064W_folding  (cytoplasm)

13201. biosynthesis S13 from YDR064W (YDR064W_biosynthesis)
   YDR064W_folding => S13  (cytoplasm)

13202. YDR064W Misfolding (YDR064W_misfolding_cytoplasm)
   YDR064W_folding => YDR064W_misfolding  (cytoplasm)

13203. YDR064W refolding (YDR064W_refolding_cytoplasm)
   YDR064W_misfolding => YDR064W_folding  (cytoplasm)

13204. YDR064W Misfolding degradation (YDR064W_degradation_misfolding_cytoplasm)
   YDR064W_misfolding => YDR064W_subunit  (cytoplasm)

13205. biosynthesis of YCR031C Peptide (YCR031C_translation)
   604 H2O + 328 ATP + 276 GTP + 5 Ala-tRNA(GCC) + 12 Ala-tRNA(GCU) + 13 Arg-tRNA(AGA) + 2 Arg-tRNA(CGU) + 2 Asn-tRNA(AAC) + Asn-tRNA(AAU) + 3 Asp-tRNA(GAC) + 5 Asp-tRNA(GAU) + 4 Gln-tRNA(CAA) + 4 Glu-tRNA(GAA) + Gly-tRNA(GGC) + 14 Gly-tRNA(GGU) + His-tRNA(CAC) + His-tRNA(CAU) + 4 Ile-tRNA(AUC) + 2 Ile-tRNA(AUU) + 2 Leu-tRNA(UUA) + 4 Leu-tRNA(UUG) + 9 Lys-tRNA(AAG) + Met1-tRNA(AUG1) + 2 Met2-tRNA(AUG) + 2 Phe-tRNA(UUC) + Phe-tRNA(UUU) + 5 Pro-tRNA(CCA) + 2 Ser-tRNA(UCC) + 7 Ser-tRNA(UCU) + 6 Thr-tRNA(ACC) + 5 Thr-tRNA(ACU) + 2 Tyr-tRNA(UAC) + Val-tRNA(GUC) + 13 Val-tRNA(GUU) + Cys-tRNA(UGU) => 604 H+ + 604 phosphate + 328 ADP + 276 GDP + 2 tRNA(AAC) + 9 tRNA(AAG) + tRNA(AAU) + 6 tRNA(ACC) + 5 tRNA(ACU) + 13 tRNA(AGA) + 4 tRNA(AUC) + 2 tRNA(AUG) + tRNA(AUG1) + 2 tRNA(AUU) + 4 tRNA(CAA) + tRNA(CAC) + tRNA(CAU) + 5 tRNA(CCA) + 2 tRNA(CGU) + 4 tRNA(GAA) + 3 tRNA(GAC) + 5 tRNA(GAU) + 5 tRNA(GCC) + 12 tRNA(GCU) + tRNA(GGC) + 14 tRNA(GGU) + tRNA(GUC) + 13 tRNA(GUU) + 2 tRNA(UAC) + 2 tRNA(UCC) + 7 tRNA(UCU) + 2 tRNA(UUA) + 2 tRNA(UUC) + 4 tRNA(UUG) + tRNA(UUU) + tRNA(UGU) + YCR031C_peptide  (cytoplasm)
   Genes: Ribosome

13206. YCR031C folding (YCR031C_folding_cytoplasm)
   YCR031C_peptide => YCR031C_folding  (cytoplasm)

13207. biosynthesis S14 from YCR031C (YCR031C_biosynthesis)
   YCR031C_folding => S14  (cytoplasm)

13208. YCR031C Misfolding (YCR031C_misfolding_cytoplasm)
   YCR031C_folding => YCR031C_misfolding  (cytoplasm)

13209. YCR031C refolding (YCR031C_refolding_cytoplasm)
   YCR031C_misfolding => YCR031C_folding  (cytoplasm)

13210. YCR031C Misfolding degradation (YCR031C_degradation_misfolding_cytoplasm)
   YCR031C_misfolding => YCR031C_subunit  (cytoplasm)

13211. biosynthesis of YJL191W Peptide (YJL191W_translation)
   580 H2O + 302 ATP + 278 GTP + 9 Ala-tRNA(GCC) + 9 Ala-tRNA(GCU) + 12 Arg-tRNA(AGA) + Arg-tRNA(CGU) + 3 Asn-tRNA(AAC) + 5 Asp-tRNA(GAC) + 4 Asp-tRNA(GAU) + 4 Gln-tRNA(CAA) + 4 Glu-tRNA(GAA) + Gly-tRNA(GGC) + 13 Gly-tRNA(GGU) + His-tRNA(CAC) + His-tRNA(CAU) + 5 Ile-tRNA(AUC) + Ile-tRNA(AUU) + Leu-tRNA(CUU) + 2 Leu-tRNA(UUA) + 4 Leu-tRNA(UUG) + Lys-tRNA(AAA) + 8 Lys-tRNA(AAG) + Met1-tRNA(AUG1) + 2 Met2-tRNA(AUG) + 3 Phe-tRNA(UUU) + 5 Pro-tRNA(CCA) + 2 Ser-tRNA(UCA) + 2 Ser-tRNA(UCC) + 4 Ser-tRNA(UCU) + 6 Thr-tRNA(ACC) + 5 Thr-tRNA(ACU) + 2 Tyr-tRNA(UAC) + Val-tRNA(GUA) + 4 Val-tRNA(GUC) + 8 Val-tRNA(GUU) + Arg-tRNA(AGG) + Arg-tRNA(CGC) + Cys-tRNA(UGU) + Gly-tRNA(GGA) => 580 H+ + 580 phosphate + 302 ADP + 278 GDP + tRNA(AAA) + 3 tRNA(AAC) + 8 tRNA(AAG) + 6 tRNA(ACC) + 5 tRNA(ACU) + 12 tRNA(AGA) + 5 tRNA(AUC) + 2 tRNA(AUG) + tRNA(AUG1) + tRNA(AUU) + 4 tRNA(CAA) + tRNA(CAC) + tRNA(CAU) + 5 tRNA(CCA) + tRNA(CGU) + tRNA(CUU) + 4 tRNA(GAA) + 5 tRNA(GAC) + 4 tRNA(GAU) + 9 tRNA(GCC) + 9 tRNA(GCU) + tRNA(GGC) + 13 tRNA(GGU) + tRNA(GUA) + 4 tRNA(GUC) + 8 tRNA(GUU) + 2 tRNA(UAC) + 2 tRNA(UCA) + 2 tRNA(UCC) + 4 tRNA(UCU) + 2 tRNA(UUA) + 4 tRNA(UUG) + 3 tRNA(UUU) + tRNA(AGG) + tRNA(CGC) + tRNA(GGA) + tRNA(UGU) + YJL191W_peptide  (cytoplasm)
   Genes: Ribosome

13212. YJL191W folding (YJL191W_folding_cytoplasm)
   YJL191W_peptide => YJL191W_folding  (cytoplasm)

13213. biosynthesis S14 from YJL191W (YJL191W_biosynthesis)
   YJL191W_folding => S14  (cytoplasm)

13214. YJL191W Misfolding (YJL191W_misfolding_cytoplasm)
   YJL191W_folding => YJL191W_misfolding  (cytoplasm)

13215. YJL191W refolding (YJL191W_refolding_cytoplasm)
   YJL191W_misfolding => YJL191W_folding  (cytoplasm)

13216. YJL191W Misfolding degradation (YJL191W_degradation_misfolding_cytoplasm)
   YJL191W_misfolding => YJL191W_subunit  (cytoplasm)

13217. biosynthesis of YOL040C Peptide (YOL040C_translation)
   639 H2O + 353 ATP + 286 GTP + 7 Ala-tRNA(GCC) + 7 Ala-tRNA(GCU) + 12 Arg-tRNA(AGA) + 2 Arg-tRNA(CGU) + 3 Asn-tRNA(AAC) + 2 Asn-tRNA(AAU) + 2 Asp-tRNA(GAU) + 2 Gln-tRNA(CAA) + 9 Glu-tRNA(GAA) + 10 Gly-tRNA(GGU) + 3 His-tRNA(CAC) + His-tRNA(CAU) + 5 Ile-tRNA(AUC) + 2 Ile-tRNA(AUU) + 9 Leu-tRNA(UUG) + 2 Lys-tRNA(AAA) + 10 Lys-tRNA(AAG) + Met1-tRNA(AUG1) + 7 Met2-tRNA(AUG) + 5 Phe-tRNA(UUC) + 2 Phe-tRNA(UUU) + 9 Pro-tRNA(CCA) + 5 Ser-tRNA(UCC) + 2 Ser-tRNA(UCU) + 3 Thr-tRNA(ACC) + 5 Thr-tRNA(ACU) + 3 Tyr-tRNA(UAC) + Tyr-tRNA(UAU) + 6 Val-tRNA(GUC) + 5 Val-tRNA(GUU) => 639 H+ + 639 phosphate + 353 ADP + 286 GDP + 2 tRNA(AAA) + 3 tRNA(AAC) + 10 tRNA(AAG) + 2 tRNA(AAU) + 3 tRNA(ACC) + 5 tRNA(ACU) + 12 tRNA(AGA) + 5 tRNA(AUC) + 7 tRNA(AUG) + tRNA(AUG1) + 2 tRNA(AUU) + 2 tRNA(CAA) + 3 tRNA(CAC) + tRNA(CAU) + 9 tRNA(CCA) + 2 tRNA(CGU) + 9 tRNA(GAA) + 2 tRNA(GAU) + 7 tRNA(GCC) + 7 tRNA(GCU) + 10 tRNA(GGU) + 6 tRNA(GUC) + 5 tRNA(GUU) + 3 tRNA(UAC) + tRNA(UAU) + 5 tRNA(UCC) + 2 tRNA(UCU) + 5 tRNA(UUC) + 9 tRNA(UUG) + 2 tRNA(UUU) + YOL040C_peptide  (cytoplasm)
   Genes: Ribosome

13218. YOL040C folding (YOL040C_folding_cytoplasm)
   YOL040C_peptide => YOL040C_folding  (cytoplasm)

13219. biosynthesis S15 from YOL040C (YOL040C_biosynthesis)
   YOL040C_folding => S15  (cytoplasm)

13220. YOL040C Misfolding (YOL040C_misfolding_cytoplasm)
   YOL040C_folding => YOL040C_misfolding  (cytoplasm)

13221. YOL040C refolding (YOL040C_refolding_cytoplasm)
   YOL040C_misfolding => YOL040C_folding  (cytoplasm)

13222. YOL040C Misfolding degradation (YOL040C_degradation_misfolding_cytoplasm)
   YOL040C_misfolding => YOL040C_subunit  (cytoplasm)

13223. biosynthesis of YMR143W Peptide (YMR143W_translation)
   677 H2O + 389 ATP + 288 GTP + 3 Ala-tRNA(GCC) + 9 Ala-tRNA(GCU) + 8 Arg-tRNA(AGA) + 2 Arg-tRNA(CGU) + 2 Asn-tRNA(AAC) + Asn-tRNA(AAU) + 2 Asp-tRNA(GAC) + 3 Asp-tRNA(GAU) + 6 Gln-tRNA(CAA) + 6 Glu-tRNA(GAA) + 12 Gly-tRNA(GGU) + 3 His-tRNA(CAU) + 5 Ile-tRNA(AUC) + 3 Ile-tRNA(AUU) + 4 Leu-tRNA(UUA) + 7 Leu-tRNA(UUG) + 6 Lys-tRNA(AAA) + 11 Lys-tRNA(AAG) + Met1-tRNA(AUG1) + 5 Phe-tRNA(UUC) + Phe-tRNA(UUU) + 6 Pro-tRNA(CCA) + 2 Ser-tRNA(UCA) + 4 Ser-tRNA(UCC) + 4 Ser-tRNA(UCU) + Thr-tRNA(ACC) + 5 Thr-tRNA(ACU) + 5 Tyr-tRNA(UAC) + Tyr-tRNA(UAU) + 3 Val-tRNA(GUC) + 11 Val-tRNA(GUU) + Ser-tRNA(AGU) => 677 H+ + 677 phosphate + 389 ADP + 288 GDP + 6 tRNA(AAA) + 2 tRNA(AAC) + 11 tRNA(AAG) + tRNA(AAU) + tRNA(ACC) + 5 tRNA(ACU) + 8 tRNA(AGA) + 5 tRNA(AUC) + tRNA(AUG1) + 3 tRNA(AUU) + 6 tRNA(CAA) + 3 tRNA(CAU) + 6 tRNA(CCA) + 2 tRNA(CGU) + 6 tRNA(GAA) + 2 tRNA(GAC) + 3 tRNA(GAU) + 3 tRNA(GCC) + 9 tRNA(GCU) + 12 tRNA(GGU) + 3 tRNA(GUC) + 11 tRNA(GUU) + 5 tRNA(UAC) + tRNA(UAU) + 2 tRNA(UCA) + 4 tRNA(UCC) + 4 tRNA(UCU) + 4 tRNA(UUA) + 5 tRNA(UUC) + 7 tRNA(UUG) + tRNA(UUU) + tRNA(AGU) + YMR143W_peptide  (cytoplasm)
   Genes: Ribosome

13224. YMR143W folding (YMR143W_folding_cytoplasm)
   YMR143W_peptide => YMR143W_folding  (cytoplasm)

13225. biosynthesis S16 from YMR143W (YMR143W_biosynthesis)
   YMR143W_folding => S16  (cytoplasm)

13226. YMR143W Misfolding (YMR143W_misfolding_cytoplasm)
   YMR143W_folding => YMR143W_misfolding  (cytoplasm)

13227. YMR143W refolding (YMR143W_refolding_cytoplasm)
   YMR143W_misfolding => YMR143W_folding  (cytoplasm)

13228. YMR143W Misfolding degradation (YMR143W_degradation_misfolding_cytoplasm)
   YMR143W_misfolding => YMR143W_subunit  (cytoplasm)

13229. biosynthesis of YDL083C Peptide (YDL083C_translation)
   612 H2O + 324 ATP + 288 GTP + 5 Ala-tRNA(GCC) + 7 Ala-tRNA(GCU) + 8 Arg-tRNA(AGA) + 2 Arg-tRNA(CGU) + 3 Asn-tRNA(AAC) + 3 Asp-tRNA(GAC) + 2 Asp-tRNA(GAU) + 6 Gln-tRNA(CAA) + 6 Glu-tRNA(GAA) + 12 Gly-tRNA(GGU) + 2 His-tRNA(CAC) + His-tRNA(CAU) + 6 Ile-tRNA(AUC) + 2 Ile-tRNA(AUU) + Leu-tRNA(CUA) + 2 Leu-tRNA(UUA) + 8 Leu-tRNA(UUG) + 3 Lys-tRNA(AAA) + 14 Lys-tRNA(AAG) + Met1-tRNA(AUG1) + 5 Phe-tRNA(UUC) + Phe-tRNA(UUU) + 6 Pro-tRNA(CCA) + Ser-tRNA(UCA) + 2 Ser-tRNA(UCC) + 7 Ser-tRNA(UCU) + 2 Thr-tRNA(ACC) + 4 Thr-tRNA(ACU) + 6 Tyr-tRNA(UAC) + 8 Val-tRNA(GUC) + 6 Val-tRNA(GUU) + Ser-tRNA(AGU) => 612 H+ + 612 phosphate + 324 ADP + 288 GDP + 3 tRNA(AAA) + 3 tRNA(AAC) + 14 tRNA(AAG) + 2 tRNA(ACC) + 4 tRNA(ACU) + 8 tRNA(AGA) + 6 tRNA(AUC) + tRNA(AUG1) + 2 tRNA(AUU) + 6 tRNA(CAA) + 2 tRNA(CAC) + tRNA(CAU) + 6 tRNA(CCA) + 2 tRNA(CGU) + tRNA(CUA) + 6 tRNA(GAA) + 3 tRNA(GAC) + 2 tRNA(GAU) + 5 tRNA(GCC) + 7 tRNA(GCU) + 12 tRNA(GGU) + 8 tRNA(GUC) + 6 tRNA(GUU) + 6 tRNA(UAC) + tRNA(UCA) + 2 tRNA(UCC) + 7 tRNA(UCU) + 2 tRNA(UUA) + 5 tRNA(UUC) + 8 tRNA(UUG) + tRNA(UUU) + tRNA(AGU) + YDL083C_peptide  (cytoplasm)
   Genes: Ribosome

13230. YDL083C folding (YDL083C_folding_cytoplasm)
   YDL083C_peptide => YDL083C_folding  (cytoplasm)

13231. biosynthesis S16 from YDL083C (YDL083C_biosynthesis)
   YDL083C_folding => S16  (cytoplasm)

13232. YDL083C Misfolding (YDL083C_misfolding_cytoplasm)
   YDL083C_folding => YDL083C_misfolding  (cytoplasm)

13233. YDL083C refolding (YDL083C_refolding_cytoplasm)
   YDL083C_misfolding => YDL083C_folding  (cytoplasm)

13234. YDL083C Misfolding degradation (YDL083C_degradation_misfolding_cytoplasm)
   YDL083C_misfolding => YDL083C_subunit  (cytoplasm)

13235. biosynthesis of YML024W Peptide (YML024W_translation)
   618 H2O + 344 ATP + 274 GTP + 2 Ala-tRNA(GCC) + 4 Ala-tRNA(GCU) + 13 Arg-tRNA(AGA) + 4 Arg-tRNA(CGU) + 6 Asn-tRNA(AAC) + 5 Asp-tRNA(GAC) + 2 Asp-tRNA(GAU) + 7 Gln-tRNA(CAA) + 7 Glu-tRNA(GAA) + 6 Gly-tRNA(GGU) + His-tRNA(CAU) + 5 Ile-tRNA(AUC) + 2 Ile-tRNA(AUU) + Leu-tRNA(CUU) + Leu-tRNA(UUA) + 13 Leu-tRNA(UUG) + 2 Lys-tRNA(AAA) + 12 Lys-tRNA(AAG) + Met1-tRNA(AUG1) + Met2-tRNA(AUG) + 2 Phe-tRNA(UUC) + 4 Pro-tRNA(CCA) + Ser-tRNA(UCC) + 9 Ser-tRNA(UCU) + 5 Thr-tRNA(ACC) + 3 Thr-tRNA(ACU) + 4 Tyr-tRNA(UAC) + Tyr-tRNA(UAU) + 3 Val-tRNA(GUC) + 8 Val-tRNA(GUU) + Cys-tRNA(UGU) => 618 H+ + 618 phosphate + 344 ADP + 274 GDP + 2 tRNA(AAA) + 6 tRNA(AAC) + 12 tRNA(AAG) + 5 tRNA(ACC) + 3 tRNA(ACU) + 13 tRNA(AGA) + 5 tRNA(AUC) + tRNA(AUG) + tRNA(AUG1) + 2 tRNA(AUU) + 7 tRNA(CAA) + tRNA(CAU) + 4 tRNA(CCA) + 4 tRNA(CGU) + tRNA(CUU) + 7 tRNA(GAA) + 5 tRNA(GAC) + 2 tRNA(GAU) + 2 tRNA(GCC) + 4 tRNA(GCU) + 6 tRNA(GGU) + 3 tRNA(GUC) + 8 tRNA(GUU) + 4 tRNA(UAC) + tRNA(UAU) + tRNA(UCC) + 9 tRNA(UCU) + tRNA(UUA) + 2 tRNA(UUC) + 13 tRNA(UUG) + tRNA(UGU) + YML024W_peptide  (cytoplasm)
   Genes: Ribosome

13236. YML024W folding (YML024W_folding_cytoplasm)
   YML024W_peptide => YML024W_folding  (cytoplasm)

13237. biosynthesis S17 from YML024W (YML024W_biosynthesis)
   YML024W_folding => S17  (cytoplasm)

13238. YML024W Misfolding (YML024W_misfolding_cytoplasm)
   YML024W_folding => YML024W_misfolding  (cytoplasm)

13239. YML024W refolding (YML024W_refolding_cytoplasm)
   YML024W_misfolding => YML024W_folding  (cytoplasm)

13240. YML024W Misfolding degradation (YML024W_degradation_misfolding_cytoplasm)
   YML024W_misfolding => YML024W_subunit  (cytoplasm)

13241. biosynthesis of YDR447C Peptide (YDR447C_translation)
   572 H2O + 298 ATP + 274 GTP + Ala-tRNA(GCA) + Ala-tRNA(GCC) + 4 Ala-tRNA(GCU) + 13 Arg-tRNA(AGA) + 4 Arg-tRNA(CGU) + 7 Asn-tRNA(AAC) + 4 Asp-tRNA(GAC) + 3 Asp-tRNA(GAU) + 7 Gln-tRNA(CAA) + 7 Glu-tRNA(GAA) + 6 Gly-tRNA(GGU) + His-tRNA(CAU) + 3 Ile-tRNA(AUC) + 4 Ile-tRNA(AUU) + Leu-tRNA(CUU) + Leu-tRNA(UUA) + 13 Leu-tRNA(UUG) + 4 Lys-tRNA(AAA) + 10 Lys-tRNA(AAG) + Met1-tRNA(AUG1) + Met2-tRNA(AUG) + 2 Phe-tRNA(UUC) + 4 Pro-tRNA(CCA) + 3 Ser-tRNA(UCC) + 7 Ser-tRNA(UCU) + 4 Thr-tRNA(ACC) + 4 Thr-tRNA(ACU) + 4 Tyr-tRNA(UAC) + Tyr-tRNA(UAU) + 4 Val-tRNA(GUC) + 6 Val-tRNA(GUU) + Cys-tRNA(UGU) => 572 H+ + 572 phosphate + 298 ADP + 274 GDP + 4 tRNA(AAA) + 7 tRNA(AAC) + 10 tRNA(AAG) + 4 tRNA(ACC) + 4 tRNA(ACU) + 13 tRNA(AGA) + 3 tRNA(AUC) + tRNA(AUG) + tRNA(AUG1) + 4 tRNA(AUU) + 7 tRNA(CAA) + tRNA(CAU) + 4 tRNA(CCA) + 4 tRNA(CGU) + tRNA(CUU) + 7 tRNA(GAA) + 4 tRNA(GAC) + 3 tRNA(GAU) + tRNA(GCA) + tRNA(GCC) + 4 tRNA(GCU) + 6 tRNA(GGU) + 4 tRNA(GUC) + 6 tRNA(GUU) + 4 tRNA(UAC) + tRNA(UAU) + 3 tRNA(UCC) + 7 tRNA(UCU) + tRNA(UUA) + 2 tRNA(UUC) + 13 tRNA(UUG) + tRNA(UGU) + YDR447C_peptide  (cytoplasm)
   Genes: Ribosome

13242. YDR447C folding (YDR447C_folding_cytoplasm)
   YDR447C_peptide => YDR447C_folding  (cytoplasm)

13243. biosynthesis S17 from YDR447C (YDR447C_biosynthesis)
   YDR447C_folding => S17  (cytoplasm)

13244. YDR447C Misfolding (YDR447C_misfolding_cytoplasm)
   YDR447C_folding => YDR447C_misfolding  (cytoplasm)

13245. YDR447C refolding (YDR447C_refolding_cytoplasm)
   YDR447C_misfolding => YDR447C_folding  (cytoplasm)

13246. YDR447C Misfolding degradation (YDR447C_degradation_misfolding_cytoplasm)
   YDR447C_misfolding => YDR447C_subunit  (cytoplasm)

13247. biosynthesis of YDR450W Peptide (YDR450W_translation)
   612 H2O + 318 ATP + 294 GTP + 7 Ala-tRNA(GCU) + 10 Arg-tRNA(AGA) + 6 Arg-tRNA(CGU) + 8 Asn-tRNA(AAC) + Asn-tRNA(AAU) + 4 Asp-tRNA(GAC) + 4 Asp-tRNA(GAU) + 8 Gln-tRNA(CAA) + 7 Glu-tRNA(GAA) + 10 Gly-tRNA(GGU) + 6 His-tRNA(CAC) + His-tRNA(CAU) + 6 Ile-tRNA(AUC) + 4 Ile-tRNA(AUU) + 4 Leu-tRNA(UUA) + 11 Leu-tRNA(UUG) + 3 Lys-tRNA(AAA) + 8 Lys-tRNA(AAG) + Met1-tRNA(AUG1) + Met2-tRNA(AUG) + 3 Phe-tRNA(UUC) + 2 Pro-tRNA(CCA) + 3 Ser-tRNA(UCC) + Ser-tRNA(UCU) + 4 Thr-tRNA(ACC) + 6 Thr-tRNA(ACU) + 2 Trp-tRNA(UGG) + 4 Tyr-tRNA(UAC) + 3 Val-tRNA(GUC) + 7 Val-tRNA(GUU) + Cys-tRNA(UGU) => 612 H+ + 612 phosphate + 318 ADP + 294 GDP + 3 tRNA(AAA) + 8 tRNA(AAC) + 8 tRNA(AAG) + tRNA(AAU) + 4 tRNA(ACC) + 6 tRNA(ACU) + 10 tRNA(AGA) + 6 tRNA(AUC) + tRNA(AUG) + tRNA(AUG1) + 4 tRNA(AUU) + 8 tRNA(CAA) + 6 tRNA(CAC) + tRNA(CAU) + 2 tRNA(CCA) + 6 tRNA(CGU) + 7 tRNA(GAA) + 4 tRNA(GAC) + 4 tRNA(GAU) + 7 tRNA(GCU) + 10 tRNA(GGU) + 3 tRNA(GUC) + 7 tRNA(GUU) + 4 tRNA(UAC) + 3 tRNA(UCC) + tRNA(UCU) + 2 tRNA(UGG) + 4 tRNA(UUA) + 3 tRNA(UUC) + 11 tRNA(UUG) + tRNA(UGU) + YDR450W_peptide  (cytoplasm)
   Genes: Ribosome

13248. YDR450W folding (YDR450W_folding_cytoplasm)
   YDR450W_peptide => YDR450W_folding  (cytoplasm)

13249. biosynthesis S18 from YDR450W (YDR450W_biosynthesis)
   YDR450W_folding => S18  (cytoplasm)

13250. YDR450W Misfolding (YDR450W_misfolding_cytoplasm)
   YDR450W_folding => YDR450W_misfolding  (cytoplasm)

13251. YDR450W refolding (YDR450W_refolding_cytoplasm)
   YDR450W_misfolding => YDR450W_folding  (cytoplasm)

13252. YDR450W Misfolding degradation (YDR450W_degradation_misfolding_cytoplasm)
   YDR450W_misfolding => YDR450W_subunit  (cytoplasm)

13253. biosynthesis of YML026C Peptide (YML026C_translation)
   624 H2O + 330 ATP + 294 GTP + 2 Ala-tRNA(GCC) + 5 Ala-tRNA(GCU) + 10 Arg-tRNA(AGA) + 6 Arg-tRNA(CGU) + 8 Asn-tRNA(AAC) + Asn-tRNA(AAU) + 3 Asp-tRNA(GAC) + 5 Asp-tRNA(GAU) + 8 Gln-tRNA(CAA) + 7 Glu-tRNA(GAA) + 10 Gly-tRNA(GGU) + 6 His-tRNA(CAC) + His-tRNA(CAU) + 3 Ile-tRNA(AUC) + 7 Ile-tRNA(AUU) + 5 Leu-tRNA(UUA) + 10 Leu-tRNA(UUG) + Lys-tRNA(AAA) + 10 Lys-tRNA(AAG) + Met1-tRNA(AUG1) + Met2-tRNA(AUG) + 3 Phe-tRNA(UUC) + 2 Pro-tRNA(CCA) + 3 Ser-tRNA(UCC) + Ser-tRNA(UCU) + 5 Thr-tRNA(ACC) + 5 Thr-tRNA(ACU) + 2 Trp-tRNA(UGG) + 4 Tyr-tRNA(UAC) + Val-tRNA(GUA) + 4 Val-tRNA(GUC) + 5 Val-tRNA(GUU) + Cys-tRNA(UGU) => 624 H+ + 624 phosphate + 330 ADP + 294 GDP + tRNA(AAA) + 8 tRNA(AAC) + 10 tRNA(AAG) + tRNA(AAU) + 5 tRNA(ACC) + 5 tRNA(ACU) + 10 tRNA(AGA) + 3 tRNA(AUC) + tRNA(AUG) + tRNA(AUG1) + 7 tRNA(AUU) + 8 tRNA(CAA) + 6 tRNA(CAC) + tRNA(CAU) + 2 tRNA(CCA) + 6 tRNA(CGU) + 7 tRNA(GAA) + 3 tRNA(GAC) + 5 tRNA(GAU) + 2 tRNA(GCC) + 5 tRNA(GCU) + 10 tRNA(GGU) + tRNA(GUA) + 4 tRNA(GUC) + 5 tRNA(GUU) + 4 tRNA(UAC) + 3 tRNA(UCC) + tRNA(UCU) + 2 tRNA(UGG) + 5 tRNA(UUA) + 3 tRNA(UUC) + 10 tRNA(UUG) + tRNA(UGU) + YML026C_peptide  (cytoplasm)
   Genes: Ribosome

13254. YML026C folding (YML026C_folding_cytoplasm)
   YML026C_peptide => YML026C_folding  (cytoplasm)

13255. biosynthesis S18 from YML026C (YML026C_biosynthesis)
   YML026C_folding => S18  (cytoplasm)

13256. YML026C Misfolding (YML026C_misfolding_cytoplasm)
   YML026C_folding => YML026C_misfolding  (cytoplasm)

13257. YML026C refolding (YML026C_refolding_cytoplasm)
   YML026C_misfolding => YML026C_folding  (cytoplasm)

13258. YML026C Misfolding degradation (YML026C_degradation_misfolding_cytoplasm)
   YML026C_misfolding => YML026C_subunit  (cytoplasm)

13259. biosynthesis of YOL121C Peptide (YOL121C_translation)
   610 H2O + 320 ATP + 290 GTP + 5 Ala-tRNA(GCC) + 8 Ala-tRNA(GCU) + 10 Arg-tRNA(AGA) + 2 Arg-tRNA(CGU) + 4 Asn-tRNA(AAC) + Asn-tRNA(AAU) + 4 Asp-tRNA(GAC) + 4 Asp-tRNA(GAU) + 8 Gln-tRNA(CAA) + 9 Glu-tRNA(GAA) + 15 Gly-tRNA(GGU) + 2 His-tRNA(CAC) + 4 Ile-tRNA(AUC) + 6 Ile-tRNA(AUU) + Leu-tRNA(CUA) + Leu-tRNA(UUA) + 6 Leu-tRNA(UUG) + 3 Lys-tRNA(AAA) + 8 Lys-tRNA(AAG) + Met1-tRNA(AUG1) + 2 Met2-tRNA(AUG) + 3 Phe-tRNA(UUC) + 6 Pro-tRNA(CCA) + Ser-tRNA(AGC) + 2 Ser-tRNA(UCC) + 7 Ser-tRNA(UCU) + Thr-tRNA(ACC) + Thr-tRNA(ACU) + Trp-tRNA(UGG) + 6 Tyr-tRNA(UAC) + 2 Val-tRNA(GUC) + 10 Val-tRNA(GUU) => 610 H+ + 610 phosphate + 320 ADP + 290 GDP + 3 tRNA(AAA) + 4 tRNA(AAC) + 8 tRNA(AAG) + tRNA(AAU) + tRNA(ACC) + tRNA(ACU) + 10 tRNA(AGA) + tRNA(AGC) + 4 tRNA(AUC) + 2 tRNA(AUG) + tRNA(AUG1) + 6 tRNA(AUU) + 8 tRNA(CAA) + 2 tRNA(CAC) + 6 tRNA(CCA) + 2 tRNA(CGU) + tRNA(CUA) + 9 tRNA(GAA) + 4 tRNA(GAC) + 4 tRNA(GAU) + 5 tRNA(GCC) + 8 tRNA(GCU) + 15 tRNA(GGU) + 2 tRNA(GUC) + 10 tRNA(GUU) + 6 tRNA(UAC) + 2 tRNA(UCC) + 7 tRNA(UCU) + tRNA(UGG) + tRNA(UUA) + 3 tRNA(UUC) + 6 tRNA(UUG) + YOL121C_peptide  (cytoplasm)
   Genes: Ribosome

13260. YOL121C folding (YOL121C_folding_cytoplasm)
   YOL121C_peptide => YOL121C_folding  (cytoplasm)

13261. biosynthesis S19 from YOL121C (YOL121C_biosynthesis)
   YOL121C_folding => S19  (cytoplasm)

13262. YOL121C Misfolding (YOL121C_misfolding_cytoplasm)
   YOL121C_folding => YOL121C_misfolding  (cytoplasm)

13263. YOL121C refolding (YOL121C_refolding_cytoplasm)
   YOL121C_misfolding => YOL121C_folding  (cytoplasm)

13264. YOL121C Misfolding degradation (YOL121C_degradation_misfolding_cytoplasm)
   YOL121C_misfolding => YOL121C_subunit  (cytoplasm)

13265. biosynthesis of YNL302C Peptide (YNL302C_translation)
   616 H2O + 326 ATP + 290 GTP + 2 Ala-tRNA(GCA) + 3 Ala-tRNA(GCC) + 9 Ala-tRNA(GCU) + 10 Arg-tRNA(AGA) + 2 Arg-tRNA(CGU) + 3 Asn-tRNA(AAC) + 2 Asn-tRNA(AAU) + 4 Asp-tRNA(GAC) + 4 Asp-tRNA(GAU) + 8 Gln-tRNA(CAA) + 9 Glu-tRNA(GAA) + 15 Gly-tRNA(GGU) + 2 His-tRNA(CAC) + 5 Ile-tRNA(AUC) + 5 Ile-tRNA(AUU) + Leu-tRNA(UUA) + 7 Leu-tRNA(UUG) + 3 Lys-tRNA(AAA) + 8 Lys-tRNA(AAG) + Met1-tRNA(AUG1) + 2 Met2-tRNA(AUG) + 3 Phe-tRNA(UUC) + 5 Pro-tRNA(CCA) + Ser-tRNA(AGC) + 3 Ser-tRNA(UCC) + 6 Ser-tRNA(UCU) + Thr-tRNA(ACC) + Thr-tRNA(ACU) + Trp-tRNA(UGG) + 6 Tyr-tRNA(UAC) + 6 Val-tRNA(GUC) + 6 Val-tRNA(GUU) => 616 H+ + 616 phosphate + 326 ADP + 290 GDP + 3 tRNA(AAA) + 3 tRNA(AAC) + 8 tRNA(AAG) + 2 tRNA(AAU) + tRNA(ACC) + tRNA(ACU) + 10 tRNA(AGA) + tRNA(AGC) + 5 tRNA(AUC) + 2 tRNA(AUG) + tRNA(AUG1) + 5 tRNA(AUU) + 8 tRNA(CAA) + 2 tRNA(CAC) + 5 tRNA(CCA) + 2 tRNA(CGU) + 9 tRNA(GAA) + 4 tRNA(GAC) + 4 tRNA(GAU) + 2 tRNA(GCA) + 3 tRNA(GCC) + 9 tRNA(GCU) + 15 tRNA(GGU) + 6 tRNA(GUC) + 6 tRNA(GUU) + 6 tRNA(UAC) + 3 tRNA(UCC) + 6 tRNA(UCU) + tRNA(UGG) + tRNA(UUA) + 3 tRNA(UUC) + 7 tRNA(UUG) + YNL302C_peptide  (cytoplasm)
   Genes: Ribosome

13266. YNL302C folding (YNL302C_folding_cytoplasm)
   YNL302C_peptide => YNL302C_folding  (cytoplasm)

13267. biosynthesis S19 from YNL302C (YNL302C_biosynthesis)
   YNL302C_folding => S19  (cytoplasm)

13268. YNL302C Misfolding (YNL302C_misfolding_cytoplasm)
   YNL302C_folding => YNL302C_misfolding  (cytoplasm)

13269. YNL302C refolding (YNL302C_refolding_cytoplasm)
   YNL302C_misfolding => YNL302C_folding  (cytoplasm)

13270. YNL302C Misfolding degradation (YNL302C_degradation_misfolding_cytoplasm)
   YNL302C_misfolding => YNL302C_subunit  (cytoplasm)

13271. biosynthesis of YHL015W Peptide (YHL015W_translation)
   524 H2O + 280 ATP + 244 GTP + 3 Ala-tRNA(GCU) + 6 Arg-tRNA(AGA) + 5 Asn-tRNA(AAC) + Asn-tRNA(AAU) + 2 Asp-tRNA(GAC) + Asp-tRNA(GAU) + 11 Gln-tRNA(CAA) + 12 Glu-tRNA(GAA) + 4 Gly-tRNA(GGU) + 2 His-tRNA(CAC) + 9 Ile-tRNA(AUC) + 3 Ile-tRNA(AUU) + Leu-tRNA(CUA) + 5 Leu-tRNA(UUG) + 14 Lys-tRNA(AAG) + Met1-tRNA(AUG1) + Met2-tRNA(AUG) + Phe-tRNA(UUU) + 3 Pro-tRNA(CCA) + 2 Pro-tRNA(CCU) + 4 Ser-tRNA(UCC) + 3 Ser-tRNA(UCU) + 6 Thr-tRNA(ACC) + 4 Thr-tRNA(ACU) + Trp-tRNA(UGG) + 2 Tyr-tRNA(UAC) + 5 Val-tRNA(GUC) + Val-tRNA(GUG) + 8 Val-tRNA(GUU) => 524 H+ + 524 phosphate + 280 ADP + 244 GDP + 5 tRNA(AAC) + 14 tRNA(AAG) + tRNA(AAU) + 6 tRNA(ACC) + 4 tRNA(ACU) + 6 tRNA(AGA) + 9 tRNA(AUC) + tRNA(AUG) + tRNA(AUG1) + 3 tRNA(AUU) + 11 tRNA(CAA) + 2 tRNA(CAC) + 3 tRNA(CCA) + 2 tRNA(CCU) + tRNA(CUA) + 12 tRNA(GAA) + 2 tRNA(GAC) + tRNA(GAU) + 3 tRNA(GCU) + 4 tRNA(GGU) + 5 tRNA(GUC) + tRNA(GUG) + 8 tRNA(GUU) + 2 tRNA(UAC) + 4 tRNA(UCC) + 3 tRNA(UCU) + tRNA(UGG) + 5 tRNA(UUG) + tRNA(UUU) + YHL015W_peptide  (cytoplasm)
   Genes: Ribosome

13272. YHL015W folding (YHL015W_folding_cytoplasm)
   YHL015W_peptide => YHL015W_folding  (cytoplasm)

13273. biosynthesis S20 from YHL015W (YHL015W_biosynthesis)
   YHL015W_folding => S20  (cytoplasm)

13274. YHL015W Misfolding (YHL015W_misfolding_cytoplasm)
   YHL015W_folding => YHL015W_misfolding  (cytoplasm)

13275. YHL015W refolding (YHL015W_refolding_cytoplasm)
   YHL015W_misfolding => YHL015W_folding  (cytoplasm)

13276. YHL015W Misfolding degradation (YHL015W_degradation_misfolding_cytoplasm)
   YHL015W_misfolding => YHL015W_subunit  (cytoplasm)

13277. biosynthesis of YKR057W Peptide (YKR057W_translation)
   388 H2O + 212 ATP + 176 GTP + Ala-tRNA(GCA) + 6 Ala-tRNA(GCU) + 4 Arg-tRNA(AGA) + 3 Arg-tRNA(CGU) + 6 Asn-tRNA(AAC) + Asp-tRNA(GAC) + 6 Asp-tRNA(GAU) + 3 Gln-tRNA(CAA) + 5 Glu-tRNA(GAA) + Glu-tRNA(GAG) + Gly-tRNA(GGC) + 4 Gly-tRNA(GGU) + His-tRNA(CAC) + 4 Ile-tRNA(AUC) + Leu-tRNA(CUU) + 2 Leu-tRNA(UUA) + 4 Leu-tRNA(UUG) + Lys-tRNA(AAA) + 4 Lys-tRNA(AAG) + Met1-tRNA(AUG1) + 2 Pro-tRNA(CCA) + Ser-tRNA(UCA) + 2 Ser-tRNA(UCC) + 5 Ser-tRNA(UCU) + 2 Thr-tRNA(ACC) + Trp-tRNA(UGG) + 5 Tyr-tRNA(UAC) + 3 Val-tRNA(GUC) + 5 Val-tRNA(GUU) + Cys-tRNA(UGU) + Gly-tRNA(GGA) => 388 H+ + 388 phosphate + 212 ADP + 176 GDP + tRNA(AAA) + 6 tRNA(AAC) + 4 tRNA(AAG) + 2 tRNA(ACC) + 4 tRNA(AGA) + 4 tRNA(AUC) + tRNA(AUG1) + 3 tRNA(CAA) + tRNA(CAC) + 2 tRNA(CCA) + 3 tRNA(CGU) + tRNA(CUU) + 5 tRNA(GAA) + tRNA(GAC) + tRNA(GAG) + 6 tRNA(GAU) + tRNA(GCA) + 6 tRNA(GCU) + tRNA(GGC) + 4 tRNA(GGU) + 3 tRNA(GUC) + 5 tRNA(GUU) + 5 tRNA(UAC) + tRNA(UCA) + 2 tRNA(UCC) + 5 tRNA(UCU) + tRNA(UGG) + 2 tRNA(UUA) + 4 tRNA(UUG) + tRNA(GGA) + tRNA(UGU) + YKR057W_peptide  (cytoplasm)
   Genes: Ribosome

13278. YKR057W folding (YKR057W_folding_cytoplasm)
   YKR057W_peptide => YKR057W_folding  (cytoplasm)

13279. biosynthesis S21 from YKR057W (YKR057W_biosynthesis)
   YKR057W_folding => S21  (cytoplasm)

13280. YKR057W Misfolding (YKR057W_misfolding_cytoplasm)
   YKR057W_folding => YKR057W_misfolding  (cytoplasm)

13281. YKR057W refolding (YKR057W_refolding_cytoplasm)
   YKR057W_misfolding => YKR057W_folding  (cytoplasm)

13282. YKR057W Misfolding degradation (YKR057W_degradation_misfolding_cytoplasm)
   YKR057W_misfolding => YKR057W_subunit  (cytoplasm)

13283. biosynthesis of YJL136C Peptide (YJL136C_translation)
   379 H2O + 203 ATP + 176 GTP + 3 Ala-tRNA(GCC) + 4 Ala-tRNA(GCU) + 4 Arg-tRNA(AGA) + 2 Arg-tRNA(CGU) + 6 Asn-tRNA(AAC) + 2 Asp-tRNA(GAC) + 5 Asp-tRNA(GAU) + 3 Gln-tRNA(CAA) + 6 Glu-tRNA(GAA) + Gly-tRNA(GGC) + 5 Gly-tRNA(GGU) + His-tRNA(CAC) + 4 Ile-tRNA(AUC) + Ile-tRNA(AUU) + 2 Leu-tRNA(UUA) + 5 Leu-tRNA(UUG) + Lys-tRNA(AAA) + 4 Lys-tRNA(AAG) + Met1-tRNA(AUG1) + 2 Pro-tRNA(CCA) + 4 Ser-tRNA(UCC) + 4 Ser-tRNA(UCU) + Thr-tRNA(ACC) + Thr-tRNA(ACU) + Trp-tRNA(UGG) + 4 Tyr-tRNA(UAC) + Tyr-tRNA(UAU) + 7 Val-tRNA(GUU) + Arg-tRNA(CGC) + Cys-tRNA(UGU) => 379 H+ + 379 phosphate + 203 ADP + 176 GDP + tRNA(AAA) + 6 tRNA(AAC) + 4 tRNA(AAG) + tRNA(ACC) + tRNA(ACU) + 4 tRNA(AGA) + 4 tRNA(AUC) + tRNA(AUG1) + tRNA(AUU) + 3 tRNA(CAA) + tRNA(CAC) + 2 tRNA(CCA) + 2 tRNA(CGU) + 6 tRNA(GAA) + 2 tRNA(GAC) + 5 tRNA(GAU) + 3 tRNA(GCC) + 4 tRNA(GCU) + tRNA(GGC) + 5 tRNA(GGU) + 7 tRNA(GUU) + 4 tRNA(UAC) + tRNA(UAU) + 4 tRNA(UCC) + 4 tRNA(UCU) + tRNA(UGG) + 2 tRNA(UUA) + 5 tRNA(UUG) + tRNA(CGC) + tRNA(UGU) + YJL136C_peptide  (cytoplasm)
   Genes: Ribosome

13284. YJL136C folding (YJL136C_folding_cytoplasm)
   YJL136C_peptide => YJL136C_folding  (cytoplasm)

13285. biosynthesis S21 from YJL136C (YJL136C_biosynthesis)
   YJL136C_folding => S21  (cytoplasm)

13286. YJL136C Misfolding (YJL136C_misfolding_cytoplasm)
   YJL136C_folding => YJL136C_misfolding  (cytoplasm)

13287. YJL136C refolding (YJL136C_refolding_cytoplasm)
   YJL136C_misfolding => YJL136C_folding  (cytoplasm)

13288. YJL136C Misfolding degradation (YJL136C_degradation_misfolding_cytoplasm)
   YJL136C_misfolding => YJL136C_subunit  (cytoplasm)

13289. biosynthesis of YJL190C Peptide (YJL190C_translation)
   542 H2O + 280 ATP + 262 GTP + 4 Ala-tRNA(GCC) + 4 Ala-tRNA(GCU) + 8 Arg-tRNA(AGA) + Arg-tRNA(CGU) + 6 Asn-tRNA(AAC) + Asn-tRNA(AAU) + 3 Asp-tRNA(GAC) + 2 Asp-tRNA(GAU) + 5 Gln-tRNA(CAA) + 6 Glu-tRNA(GAA) + 11 Gly-tRNA(GGU) + 3 His-tRNA(CAC) + His-tRNA(CAU) + 5 Ile-tRNA(AUC) + 8 Ile-tRNA(AUU) + 2 Leu-tRNA(UUA) + 8 Leu-tRNA(UUG) + Lys-tRNA(AAA) + 10 Lys-tRNA(AAG) + Met1-tRNA(AUG1) + 2 Met2-tRNA(AUG) + 3 Phe-tRNA(UUC) + 2 Phe-tRNA(UUU) + 3 Pro-tRNA(CCA) + 4 Ser-tRNA(UCC) + 4 Ser-tRNA(UCU) + 4 Thr-tRNA(ACC) + Thr-tRNA(ACU) + Trp-tRNA(UGG) + 4 Tyr-tRNA(UAC) + 2 Val-tRNA(GUC) + 9 Val-tRNA(GUU) + Cys-tRNA(UGU) => 542 H+ + 542 phosphate + 280 ADP + 262 GDP + tRNA(AAA) + 6 tRNA(AAC) + 10 tRNA(AAG) + tRNA(AAU) + 4 tRNA(ACC) + tRNA(ACU) + 8 tRNA(AGA) + 5 tRNA(AUC) + 2 tRNA(AUG) + tRNA(AUG1) + 8 tRNA(AUU) + 5 tRNA(CAA) + 3 tRNA(CAC) + tRNA(CAU) + 3 tRNA(CCA) + tRNA(CGU) + 6 tRNA(GAA) + 3 tRNA(GAC) + 2 tRNA(GAU) + 4 tRNA(GCC) + 4 tRNA(GCU) + 11 tRNA(GGU) + 2 tRNA(GUC) + 9 tRNA(GUU) + 4 tRNA(UAC) + 4 tRNA(UCC) + 4 tRNA(UCU) + tRNA(UGG) + 2 tRNA(UUA) + 3 tRNA(UUC) + 8 tRNA(UUG) + 2 tRNA(UUU) + tRNA(UGU) + YJL190C_peptide  (cytoplasm)
   Genes: Ribosome

13290. YJL190C folding (YJL190C_folding_cytoplasm)
   YJL190C_peptide => YJL190C_folding  (cytoplasm)

13291. biosynthesis S22 from YJL190C (YJL190C_biosynthesis)
   YJL190C_folding => S22  (cytoplasm)

13292. YJL190C Misfolding (YJL190C_misfolding_cytoplasm)
   YJL190C_folding => YJL190C_misfolding  (cytoplasm)

13293. YJL190C refolding (YJL190C_refolding_cytoplasm)
   YJL190C_misfolding => YJL190C_folding  (cytoplasm)

13294. YJL190C Misfolding degradation (YJL190C_degradation_misfolding_cytoplasm)
   YJL190C_misfolding => YJL190C_subunit  (cytoplasm)

13295. biosynthesis of YLR367W Peptide (YLR367W_translation)
   2311 H2O + 2049 ATP + 262 GTP + 4 Ala-tRNA(GCC) + Ala-tRNA(GCG) + 3 Ala-tRNA(GCU) + 7 Arg-tRNA(AGA) + Arg-tRNA(CGU) + 5 Asn-tRNA(AAC) + 2 Asn-tRNA(AAU) + 4 Asp-tRNA(GAC) + Asp-tRNA(GAU) + 4 Gln-tRNA(CAA) + Gln-tRNA(CAG) + 5 Glu-tRNA(GAA) + Glu-tRNA(GAG) + Gly-tRNA(GGC) + 10 Gly-tRNA(GGU) + 2 His-tRNA(CAC) + 2 His-tRNA(CAU) + 3 Ile-tRNA(AUC) + 9 Ile-tRNA(AUU) + Leu-tRNA(CUA) + Leu-tRNA(CUG) + 3 Leu-tRNA(UUA) + 6 Leu-tRNA(UUG) + 4 Lys-tRNA(AAA) + 7 Lys-tRNA(AAG) + Met1-tRNA(AUG1) + 2 Met2-tRNA(AUG) + 2 Phe-tRNA(UUC) + 3 Phe-tRNA(UUU) + 2 Pro-tRNA(CCA) + Pro-tRNA(CCU) + 4 Ser-tRNA(UCC) + 4 Ser-tRNA(UCU) + 2 Thr-tRNA(ACC) + 3 Thr-tRNA(ACU) + Trp-tRNA(UGG) + 3 Tyr-tRNA(UAC) + Tyr-tRNA(UAU) + 3 Val-tRNA(GUC) + 8 Val-tRNA(GUU) + Arg-tRNA(CGC) + Cys-tRNA(UGU) => 2311 H+ + 2311 phosphate + 2049 ADP + 262 GDP + 4 tRNA(AAA) + 5 tRNA(AAC) + 7 tRNA(AAG) + 2 tRNA(AAU) + 2 tRNA(ACC) + 3 tRNA(ACU) + 7 tRNA(AGA) + 3 tRNA(AUC) + 2 tRNA(AUG) + tRNA(AUG1) + 9 tRNA(AUU) + 4 tRNA(CAA) + 2 tRNA(CAC) + tRNA(CAG) + 2 tRNA(CAU) + 2 tRNA(CCA) + tRNA(CCU) + tRNA(CGU) + tRNA(CUA) + tRNA(CUG) + 5 tRNA(GAA) + 4 tRNA(GAC) + tRNA(GAG) + tRNA(GAU) + 4 tRNA(GCC) + tRNA(GCG) + 3 tRNA(GCU) + tRNA(GGC) + 10 tRNA(GGU) + 3 tRNA(GUC) + 8 tRNA(GUU) + 3 tRNA(UAC) + tRNA(UAU) + 4 tRNA(UCC) + 4 tRNA(UCU) + tRNA(UGG) + 3 tRNA(UUA) + 2 tRNA(UUC) + 6 tRNA(UUG) + 3 tRNA(UUU) + tRNA(CGC) + tRNA(UGU) + YLR367W_peptide  (cytoplasm)
   Genes: Ribosome

13296. YLR367W folding (YLR367W_folding_cytoplasm)
   YLR367W_peptide => YLR367W_folding  (cytoplasm)

13297. biosynthesis S22 from YLR367W (YLR367W_biosynthesis)
   YLR367W_folding => S22  (cytoplasm)

13298. YLR367W Misfolding (YLR367W_misfolding_cytoplasm)
   YLR367W_folding => YLR367W_misfolding  (cytoplasm)

13299. YLR367W refolding (YLR367W_refolding_cytoplasm)
   YLR367W_misfolding => YLR367W_folding  (cytoplasm)

13300. YLR367W Misfolding degradation (YLR367W_degradation_misfolding_cytoplasm)
   YLR367W_misfolding => YLR367W_subunit  (cytoplasm)

13301. biosynthesis of YGR118W Peptide (YGR118W_translation)
   611 H2O + 319 ATP + 292 GTP + Ala-tRNA(GCA) + 3 Ala-tRNA(GCC) + 5 Ala-tRNA(GCU) + 10 Arg-tRNA(AGA) + 2 Arg-tRNA(CGU) + 9 Asn-tRNA(AAC) + Asn-tRNA(AAU) + Asp-tRNA(GAC) + 3 Asp-tRNA(GAU) + 2 Gln-tRNA(CAA) + 7 Glu-tRNA(GAA) + 16 Gly-tRNA(GGU) + His-tRNA(CAC) + His-tRNA(CAU) + 4 Ile-tRNA(AUC) + Ile-tRNA(AUU) + 2 Leu-tRNA(CUA) + Leu-tRNA(UUA) + 10 Leu-tRNA(UUG) + 4 Lys-tRNA(AAA) + 18 Lys-tRNA(AAG) + Met1-tRNA(AUG1) + 5 Phe-tRNA(UUC) + Phe-tRNA(UUU) + 5 Pro-tRNA(CCA) + Pro-tRNA(CCU) + Ser-tRNA(UCA) + 2 Ser-tRNA(UCC) + 7 Ser-tRNA(UCU) + 2 Thr-tRNA(ACU) + 2 Trp-tRNA(UGG) + Tyr-tRNA(UAC) + 8 Val-tRNA(GUC) + 5 Val-tRNA(GUU) + 2 Cys-tRNA(UGU) => 611 H+ + 611 phosphate + 319 ADP + 292 GDP + 4 tRNA(AAA) + 9 tRNA(AAC) + 18 tRNA(AAG) + tRNA(AAU) + 2 tRNA(ACU) + 10 tRNA(AGA) + 4 tRNA(AUC) + tRNA(AUG1) + tRNA(AUU) + 2 tRNA(CAA) + tRNA(CAC) + tRNA(CAU) + 5 tRNA(CCA) + tRNA(CCU) + 2 tRNA(CGU) + 2 tRNA(CUA) + 7 tRNA(GAA) + tRNA(GAC) + 3 tRNA(GAU) + tRNA(GCA) + 3 tRNA(GCC) + 5 tRNA(GCU) + 16 tRNA(GGU) + 8 tRNA(GUC) + 5 tRNA(GUU) + tRNA(UAC) + tRNA(UCA) + 2 tRNA(UCC) + 7 tRNA(UCU) + 2 tRNA(UGG) + tRNA(UUA) + 5 tRNA(UUC) + 10 tRNA(UUG) + tRNA(UUU) + 2 tRNA(UGU) + YGR118W_peptide  (cytoplasm)
   Genes: Ribosome

13302. YGR118W folding (YGR118W_folding_cytoplasm)
   YGR118W_peptide => YGR118W_folding  (cytoplasm)

13303. biosynthesis S23 from YGR118W (YGR118W_biosynthesis)
   YGR118W_folding => S23  (cytoplasm)

13304. YGR118W Misfolding (YGR118W_misfolding_cytoplasm)
   YGR118W_folding => YGR118W_misfolding  (cytoplasm)

13305. YGR118W refolding (YGR118W_refolding_cytoplasm)
   YGR118W_misfolding => YGR118W_folding  (cytoplasm)

13306. YGR118W Misfolding degradation (YGR118W_degradation_misfolding_cytoplasm)
   YGR118W_misfolding => YGR118W_subunit  (cytoplasm)